One subsystem of 457421.0 (lanl/friendlyNets), a genome-scale metabolic model of Clostridiales bacterium 1_7_47FAA: 3 reactions and 2 genes.
The model file names no subsystems; reactions are grouped by the subsystem or pathway that their identifiers have in BiGG, VMH, KEGG or MetaCyc, so a group may be only a fragment of its pathway.

1. L-tryptophan indole-lyase (deaminating; pyruvate-forming), EC 4.1.99.1
   H2O + L-Tryptophan -> NH3 + Pyruvate + indol  (cytosol)
   Genes: EEQ60590.1

2. N-Formyl-L-kynurenine amidohydrolase, EC 3.5.1.9
   N-Formylkynurenine + H2O <-> L-Kynurenine + Formate + H+  (cytosol)
   Genes: EEQ57100.1

3. rxn02989
   2-Amino-3-carboxymuconate semialdehyde -> Quinolinate + H2O  (cytosol)

Genes: EEQ60590.1, EEQ57100.1

Subsystem: Tryptophan metabolism